# Biosynthesis of secondary metabolites - Burkholderia sp. KJ006 (part 3 of 3)
KEGG pathway buk01110
Organism: Burkholderia sp. KJ006 (Prokaryotes > Bacteria > Betaproteobacteria > Burkholderia)
Genes are placed on KEGG's reference pathway by orthology. The organism may not use every step.

Further reactions
- S-Adenosylmethioninamine + Putrescine <=> Spermidine. S-Adenosylmethioninamine + Putrescine <=> 5'-Methylthioadenosine + Spermidine (R01920, EC 2.5.1.16). Catalysed by spermidine synthase: MYA_5359.
- sn-Glycerol 3-phosphate <=> Glycerone phosphate. sn-Glycerol 3-phosphate + NAD+ <=> Glycerone phosphate + NADH + H+ (R00842, EC 1.1.1.94). Catalysed by glycerol-3-phosphate dehydrogenase (NAD(P)+): MYA_2612.
- sn-Glycerol 3-phosphate <=> Glycerone phosphate. sn-Glycerol 3-phosphate + NADP+ <=> Glycerone phosphate + NADPH + H+ (R00844, EC 1.1.1.94). Catalysed by glycerol-3-phosphate dehydrogenase (NAD(P)+): MYA_2612.
- sn-Glycerol 3-phosphate <=> Glycerone phosphate. sn-Glycerol 3-phosphate + FAD <=> Glycerone phosphate + FADH2 (R00848, EC 1.1.5.3). Catalysed by glycerol-3-phosphate dehydrogenase: MYA_2440.
- sn-Glycerol 3-phosphate <=> 1-Acyl-sn-glycerol 3-phosphate. Acyl phosphate + sn-Glycerol 3-phosphate <=> 1-Acyl-sn-glycerol 3-phosphate + Orthophosphate (R12241, EC 2.3.1.275). Catalysed by acyl phosphate:glycerol-3-phosphate acyltransferase: MYA_2321.
- D-Ribulose 5-phosphate <=> D-Xylulose 5-phosphate (R01529, EC 5.1.3.1). Catalysed by ribulose-phosphate 3-epimerase: MYA_0449.
- 2-Polyprenyl-6-methoxyphenol <=> 2-Polyprenyl-6-methoxy-1,4-benzoquinone. 2-Polyprenyl-6-methoxyphenol + Oxygen <=> 2-Polyprenyl-6-methoxy-1,4-benzoquinone + H2O (R08773, EC 1.14.13.-). Catalysed by 2-octaprenyl-6-methoxyphenol hydroxylase: MYA_0603.
- 2-Polyprenyl-6-methoxy-1,4-benzoquinone <=> 2-Polyprenyl-3-methyl-6-methoxy-1,4-benzoquinone. 2-Polyprenyl-6-methoxy-1,4-benzoquinone + S-Adenosyl-L-methionine <=> 2-Polyprenyl-3-methyl-6-methoxy-1,4-benzoquinone + S-Adenosyl-L-homocysteine (R08774). Catalysed by demethylmenaquinone methyltransferase / 2-methoxy-6-polyprenyl-1,4-benzoquinol methylase: MYA_2489.
- 2-Polyprenyl-3-methyl-6-methoxy-1,4-benzoquinone <=> 2-Polyprenyl-3-methyl-5-hydroxy-6-methoxy-1,4-benzoquinone. 2-Polyprenyl-3-methyl-6-methoxy-1,4-benzoquinone + Reduced acceptor + Oxygen <=> 2-Polyprenyl-3-methyl-5-hydroxy-6-methoxy-1,4-benzoquinone + Acceptor + H2O (R08775, EC 1.14.13.-). Catalysed by 3-demethoxyubiquinol 3-hydroxylase: MYA_0461.
- D-Fructose 6-phosphate <=> D-Fructose 1,6-bisphosphate. ATP + D-Fructose 6-phosphate <=> ADP + D-Fructose 1,6-bisphosphate (R00756, EC 2.7.1.11). Catalysed by 6-phosphofructokinase 2: MYA_5666.
- D-Fructose 1,6-bisphosphate <=> Glycerone phosphate + D-Glyceraldehyde 3-phosphate (R01068, EC 4.1.2.13). Catalysed by fructose-bisphosphate aldolase, class II: MYA_2390.
- D-Glyceraldehyde 3-phosphate <=> Glycerone phosphate (R01015, EC 5.3.1.1). Catalysed by triosephosphate isomerase (TIM): MYA_2043.
- D-Glyceraldehyde 3-phosphate <=> 3-Phospho-D-glyceroyl phosphate. D-Glyceraldehyde 3-phosphate + Orthophosphate + NAD+ <=> 3-Phospho-D-glyceroyl phosphate + NADH + H+ (R01061, EC 1.2.1.12). Catalysed by glyceraldehyde 3-phosphate dehydrogenase (phosphorylating): MYA_0553.
- D-Glyceraldehyde 3-phosphate + D-Fructose 6-phosphate <=> D-Erythrose 4-phosphate + D-Xylulose 5-phosphate. D-Fructose 6-phosphate + D-Glyceraldehyde 3-phosphate <=> D-Erythrose 4-phosphate + D-Xylulose 5-phosphate (R01067, EC 2.2.1.1). Catalysed by transketolase: MYA_0552, MYA_4873.
- D-Glyceraldehyde 3-phosphate + Sedoheptulose 7-phosphate <=> D-Xylulose 5-phosphate + D-Ribose 5-phosphate. Sedoheptulose 7-phosphate + D-Glyceraldehyde 3-phosphate <=> D-Ribose 5-phosphate + D-Xylulose 5-phosphate (R01641, EC 2.2.1.1). Catalysed by transketolase: MYA_0552, MYA_4873.
- D-Ribose 5-phosphate <=> 5-Phospho-alpha-D-ribose 1-diphosphate. ATP + D-Ribose 5-phosphate <=> AMP + 5-Phospho-alpha-D-ribose 1-diphosphate (R01049, EC 2.7.6.1). Catalysed by ribose-phosphate pyrophosphokinase: MYA_2563.
- D-Ribose 5-phosphate <=> D-Ribulose 5-phosphate (R01056, EC 5.3.1.6). Catalysed by ribose 5-phosphate isomerase A: MYA_1389.
- D-Glyceraldehyde 3-phosphate + Sedoheptulose 7-phosphate <=> D-Erythrose 4-phosphate + D-Fructose 6-phosphate. Sedoheptulose 7-phosphate + D-Glyceraldehyde 3-phosphate <=> D-Erythrose 4-phosphate + D-Fructose 6-phosphate (R08575, EC 2.2.1.2). Catalysed by transaldolase: MYA_2133.
- D-Fructose 6-phosphate <=> D-Fructose 1,6-bisphosphate. D-Fructose 1,6-bisphosphate + H2O <=> D-Fructose 6-phosphate + Orthophosphate (R00762, EC 3.1.3.11). Catalysed by fructose-1,6-bisphosphatase I: MYA_0903.
- L-2-Aminoadipate <=> 2-Oxoadipate. L-2-Aminoadipate + 2-Oxoglutarate <=> 2-Oxoadipate + L-Glutamate (R01939, EC 2.6.1.39). Catalysed by 2-aminoadipate transaminase: MYA_2148, MYA_3700.
- 2-Oxoadipate <=> Glutaryl-CoA. 2-Oxoadipate + CoA + NAD+ <=> Glutaryl-CoA + CO2 + NADH + H+ (R01933, EC 1.2.1.-). Catalysed by dihydrolipoyl dehydrogenase: MYA_1348, MYA_1919, MYA_5036; 2-oxoglutarate dehydrogenase E2 component (dihydrolipoamide succinyltransferase): MYA_1347.
- Glutaryl-CoA <=> Crotonoyl-CoA. Glutaryl-CoA + Electron-transferring flavoprotein <=> Crotonoyl-CoA + Reduced electron-transferring flavoprotein + CO2 (R02488, EC 1.3.8.6). Catalysed by glutaryl-CoA dehydrogenase: MYA_0702.
- Indole <=> L-Tryptophan. L-Serine + Indole <=> L-Tryptophan + H2O (R00674, EC 4.2.1.20). Catalysed by tryptophan synthase alpha chain: MYA_4695; tryptophan synthase beta chain: MYA_4697.
- Urea <=> Urea-1-carboxylate. ATP + Urea + HCO3- <=> ADP + Orthophosphate + Urea-1-carboxylate (R00774, EC 6.3.4.6). Catalysed by urea/guanidine carboxylase: MYA_3512, MYA_5126.
- Urea-1-carboxylate <=> CO2. Urea-1-carboxylate + H2O <=> 2 CO2 + 2 Ammonia (R00005, EC 3.5.1.54). Catalysed by allophanate hydrolase: MYA_5127.
- L-Arginine <=> Agmatine. L-Arginine <=> Agmatine + CO2 (R00566, EC 4.1.1.19). Catalysed by arginine decarboxylase: MYA_2204, MYA_5055.
- Agmatine <=> Putrescine. Agmatine + H2O <=> Putrescine + Urea (R01157, EC 3.5.3.11). Catalysed by agmatinase: MYA_4777.
- Isocitrate <=> Oxalosuccinate. Isocitrate + NADP+ <=> Oxalosuccinate + NADPH + H+ (R01899, EC 1.1.1.42). Catalysed by isocitrate dehydrogenase: MYA_2288, MYA_2289.
- Oxalosuccinate <=> 2-Oxoglutarate. Oxalosuccinate <=> 2-Oxoglutarate + CO2 (R00268, EC 1.1.1.42). Catalysed by isocitrate dehydrogenase: MYA_2288, MYA_2289.
- (S)-Malate <=> Fumarate. (S)-Malate <=> Fumarate + H2O (R01082, EC 4.2.1.2). Catalysed by fumarate hydratase, class I: MYA_1987; fumarate hydratase, class II: MYA_0982.
- D-Glucose 1-phosphate <=> alpha-D-Glucose 6-phosphate (R00959, EC 5.4.2.2). Catalysed by phosphomannomutase / phosphoglucomutase: MYA_0790, MYA_5902.
- alpha-D-Glucose 6-phosphate <=> beta-D-Glucose 6-phosphate (R02739, EC 5.3.1.9). Catalysed by glucose-6-phosphate isomerase: MYA_1718.
- beta-D-Glucose 6-phosphate <=> D-Glucono-1,5-lactone 6-phosphate. beta-D-Glucose 6-phosphate + NADP+ <=> D-Glucono-1,5-lactone 6-phosphate + NADPH + H+ (R02736, EC 1.1.1.363, 1.1.1.49). Catalysed by glucose-6-phosphate 1-dehydrogenase: MYA_0854, MYA_3234.
- D-Glucono-1,5-lactone 6-phosphate <=> 6-Phospho-D-gluconate. D-Glucono-1,5-lactone 6-phosphate + H2O <=> 6-Phospho-D-gluconate (R02035, EC 3.1.1.31). Catalysed by 6-phosphogluconolactonase: MYA_0853; 6-phosphogluconolactonase: MYA_1968, MYA_2120.
- 6-Phospho-D-gluconate <=> D-Ribulose 5-phosphate. 6-Phospho-D-gluconate + NADP+ <=> D-Ribulose 5-phosphate + CO2 + NADPH + H+ (R01528, EC 1.1.1.44). Catalysed by 6-phosphogluconate dehydrogenase: MYA_4027.
- 6-Phospho-D-gluconate <=> D-Ribulose 5-phosphate. 6-Phospho-D-gluconate + NAD+ <=> D-Ribulose 5-phosphate + CO2 + NADH + H+ (R10221, EC 1.1.1.343). Catalysed by 6-phosphogluconate dehydrogenase: MYA_4027.
- beta-D-Glucose 6-phosphate <=> D-Glucono-1,5-lactone 6-phosphate. beta-D-Glucose 6-phosphate + NAD+ <=> D-Glucono-1,5-lactone 6-phosphate + NADH + H+ (R10907, EC 1.1.1.363). Catalysed by glucose-6-phosphate 1-dehydrogenase: MYA_0854, MYA_3234.
- alpha-D-Glucose 6-phosphate <=> beta-D-Fructose 6-phosphate (R02740, EC 5.3.1.9). Catalysed by glucose-6-phosphate isomerase: MYA_1718.
- alpha-D-Glucose 6-phosphate <=> D-Fructose 6-phosphate (R13199, EC 5.3.1.9). Catalysed by glucose-6-phosphate isomerase: MYA_1718.
- D-Glucose 1-phosphate <=> D-Glucose 6-phosphate (R08639, EC 5.4.2.2). Catalysed by phosphomannomutase / phosphoglucomutase: MYA_0790, MYA_5902.
- D-Glucose 6-phosphate <=> D-Glucose. ATP + D-Glucose <=> ADP + D-Glucose 6-phosphate (R00299, EC 2.7.1.2). Catalysed by glucokinase: MYA_0852.
- D-Glucose <=> D-Glucono-1,5-lactone. D-Glucose + Quinone <=> D-Glucono-1,5-lactone + Hydroquinone (R00305, EC 1.1.5.9). Catalysed by glucose dehydrogenase: MYA_4130.
- D-Gluconic acid <=> 6-Phospho-D-gluconate. ATP + D-Gluconic acid <=> ADP + 6-Phospho-D-gluconate (R01737, EC 2.7.1.12). Catalysed by gluconokinase: MYA_0574.
- D-Glucose 6-phosphate <=> D-Fructose 6-phosphate (R00771, EC 5.3.1.9). Catalysed by glucose-6-phosphate isomerase: MYA_1718.
- 1D-myo-Inositol 3-phosphate <=> myo-Inositol. 1D-myo-Inositol 3-phosphate + H2O <=> myo-Inositol + Orthophosphate (R01187, EC 3.1.3.25). Catalysed by myo-inositol-1(or 4)-monophosphatase: MYA_1869.
- myo-Inositol <=> 2,4,6/3,5-Pentahydroxycyclohexanone. myo-Inositol + NAD+ <=> 2,4,6/3,5-Pentahydroxycyclohexanone + NADH + H+ (R01183, EC 1.1.1.18). Catalysed by myo-inositol 2-dehydrogenase / D-chiro-inositol 1-dehydrogenase: MYA_1261.
- Starch <=> D-Glucose 1-phosphate. Starch + Orthophosphate <=> Amylose + D-Glucose 1-phosphate (R02111, EC 2.4.1.1). Catalysed by 4-alpha-glucanotransferase: MYA_5322.
- Starch <=> Maltose + Dextrin. Starch <=> Dextrin + Maltose (R02112, EC 3.2.1.1). Catalysed by maltose alpha-D-glucosyltransferase / alpha-amylase: MYA_5326.
- Maltodextrin <=> Maltose. Maltodextrin + H2O <=> Maltose (R11262, EC 3.2.1.1). Catalysed by maltose alpha-D-glucosyltransferase / alpha-amylase: MYA_5326.
- alpha,alpha-Trehalose <=> D-Glucose. alpha,alpha-Trehalose + H2O <=> 2 D-Glucose (R00010, EC 3.2.1.28). Catalysed by alpha,alpha-trehalase: MYA_4974.
- L-Homoserine <=> O-Succinyl-L-homoserine. Succinyl-CoA + L-Homoserine <=> CoA + O-Succinyl-L-homoserine (R01777, EC 2.3.1.46). Catalysed by homoserine O-acetyltransferase/O-succinyltransferase: MYA_2860.
- Succinate <=> Succinyl-CoA. ATP + Succinate + CoA <=> ADP + Orthophosphate + Succinyl-CoA (R00405, EC 6.2.1.5). Catalysed by succinyl-CoA synthetase alpha subunit: MYA_2412; succinyl-CoA synthetase beta subunit: MYA_2413.
- Succinate <=> Fumarate. Quinone + Succinate <=> Hydroquinone + Fumarate (R02164, EC 1.3.5.1). Catalysed by succinate dehydrogenase flavoprotein subunit: MYA_4055; succinate dehydrogenase iron-sulfur subunit: MYA_4056, MYA_5334; succinate dehydrogenase cytochrome b subunit: MYA_4053; succinate dehydrogenase membrane anchor subunit: MYA_4054.
- Succinate <=> Succinyl-CoA. Succinyl-CoA + Acetate <=> Acetyl-CoA + Succinate (R10343, EC 2.8.3.18). Catalysed by succinyl-CoA:acetate CoA-transferase: MYA_4536.
- L-Threonine <=> Glycine. L-Threonine <=> Glycine + Acetaldehyde (R00751, EC 4.1.2.48). Catalysed by threonine aldolase: MYA_3284.
- L-Threonine <=> 2-Oxobutanoate. L-Threonine <=> 2-Oxobutanoate + Ammonia (R00996, EC 4.3.1.19). Catalysed by threonine dehydratase: MYA_1745, MYA_2495, MYA_4732; L-serine/L-threonine ammonia-lyase: MYA_1137.
- (2'S)-Deoxymyxol 2'-alpha-L-fucoside <=> (3R,2'S)-Myxol 2'-alpha-L-fucoside (R07556, EC 1.14.13.-). Catalysed by beta-carotene hydroxylase: MYA_3685.
- Links Echinenone and 3'-Hydroxyechinenone. Echinenone + 2 Reduced ferredoxin + H+ + Oxygen <=> 3'-Hydroxyechinenone + 2 Oxidized ferredoxin + H2O (R07561, EC 1.14.13.-). Catalysed by beta-carotene hydroxylase: MYA_3685.
- Penicillin <=> Penicilloic acid. Penicillin + H2O <=> Penicilloic acid (R06363, EC 3.5.2.6). Catalysed by beta-lactamase class A: MYA_4484, MYA_5070.
- Fe-coproporphyrin III <=> Coproporphyrin III. Fe-coproporphyrin III + 2 H+ <=> Coproporphyrin III + Fe2+ (R11329, EC 4.99.1.9). Catalysed by protoporphyrin/coproporphyrin ferrochelatase: MYA_0657.
- Aminofructose 6-phosphate <=> Iminoerythrose 4-phosphate. Aminofructose 6-phosphate + D-Ribose 5-phosphate <=> Iminoerythrose 4-phosphate + Sedoheptulose 7-phosphate (R06590, EC 2.2.1.1). Catalysed by transketolase: MYA_0552, MYA_4873.
- AMP <=> ADP. ATP + AMP <=> 2 ADP (R00127, EC 2.7.4.3). Catalysed by adenylate kinase: MYA_2312.
- IMP <=> 1-(5'-Phosphoribosyl)-5-formamido-4-imidazolecarboxamide. IMP + H2O <=> 1-(5'-Phosphoribosyl)-5-formamido-4-imidazolecarboxamide (R01127, EC 3.5.4.10). Catalysed by phosphoribosylaminoimidazolecarboxamide formyltransferase / IMP cyclohydrolase: MYA_0600.
- IMP <=> Xanthosine 5'-phosphate. IMP + NAD+ + H2O <=> Xanthosine 5'-phosphate + NADH + H+ (R01130, EC 1.1.1.205). Catalysed by IMP dehydrogenase: MYA_1773.
- Xanthosine 5'-phosphate <=> Xanthine. Xanthosine 5'-phosphate + Diphosphate <=> Xanthine + 5-Phospho-alpha-D-ribose 1-diphosphate (R02142, EC 2.4.2.8). Catalysed by hypoxanthine phosphoribosyltransferase: MYA_0505.
- Xanthosine 5'-phosphate <=> Xanthosine. Xanthosine 5'-phosphate + H2O <=> Xanthosine + Orthophosphate (R02719, EC 3.1.3.5). Catalysed by 5'/3'-nucleotidase: MYA_1614.
- Xanthosine <=> Xanthine. Xanthosine + Orthophosphate <=> Xanthine + alpha-D-Ribose 1-phosphate (R02297, EC 2.4.2.1). Catalysed by purine/pyrimidine-nucleoside phosphorylase: MYA_4137.
- L-Asparagine <=> L-Aspartate. L-Asparagine + H2O <=> L-Aspartate + Ammonia (R00485, EC 3.5.1.1). Catalysed by L-asparaginase: MYA_1673; L-asparaginase / beta-aspartyl-peptidase: MYA_4504.
- Sulfate <=> Adenylyl sulfate. ATP + Sulfate <=> Diphosphate + Adenylyl sulfate (R00529, EC 2.7.7.4). Catalysed by sulfate adenylyltransferase subunit 1: MYA_2242; sulfate adenylyltransferase subunit 2: MYA_2243.
- L-Asparagine <=> L-Aspartate. ATP + L-Aspartate + L-Glutamine + H2O <=> AMP + Diphosphate + L-Asparagine + L-Glutamate (R00578, EC 6.3.5.4). Catalysed by asparagine synthase (glutamine-hydrolysing): MYA_4951.
- N-Acetylornithine <=> L-Ornithine. N-Acetylornithine + H2O <=> Acetate + L-Ornithine (R00669, EC 3.5.1.16). Catalysed by acetylornithine deacetylase: MYA_1744, MYA_5239.
- Ethanol <=> Acetaldehyde. Ethanol + NADP+ <=> Acetaldehyde + NADPH + H+ (R00746, EC 1.1.1.2). Catalysed by alcohol dehydrogenase (NADP+): MYA_2865.
- Ethanol <=> Acetaldehyde. Ethanol + NAD+ <=> Acetaldehyde + NADH + H+ (R00754, EC 1.1.1.1). Catalysed by alcohol dehydrogenase: MYA_1563; S-(hydroxymethyl)glutathione dehydrogenase / alcohol dehydrogenase: MYA_5857; alcohol dehydrogenase, propanol-preferring: MYA_4222, MYA_5698.
- 5-Phosphoribosylamine <=> 5-Phospho-alpha-D-ribose 1-diphosphate. 5-Phosphoribosylamine + Diphosphate + L-Glutamate <=> L-Glutamine + 5-Phospho-alpha-D-ribose 1-diphosphate + H2O (R01072, EC 2.4.2.14). Catalysed by amidophosphoribosyltransferase: MYA_4690.
- L-Leucine <=> 4-Methyl-2-oxopentanoate. L-Leucine + 2-Oxoglutarate <=> 4-Methyl-2-oxopentanoate + L-Glutamate (R01090, EC 2.6.1.42). Catalysed by branched-chain amino acid aminotransferase: MYA_2396.
- Butanoyl-CoA <=> Crotonoyl-CoA. Butanoyl-CoA + NAD+ <=> Crotonoyl-CoA + NADH + H+ (R01171, EC 1.3.1.44). Catalysed by enoyl-[acyl-carrier protein] reductase / trans-2-enoyl-CoA reductase (NAD+): MYA_3271.
- Butanoyl-CoA <=> Crotonoyl-CoA. Butanoyl-CoA + FAD <=> FADH2 + Crotonoyl-CoA (R01175, EC 1.3.8.7). Catalysed by acyl-CoA dehydrogenase: MYA_3539, MYA_4440.
- Phenyllactate <=> Phenylpyruvate. Phenyllactate + NAD+ <=> Phenylpyruvate + NADH + H+ (R01370, EC 1.1.1.237). Catalysed by hydroxycarboxylate dehydrogenase B: MYA_5051.
- Phenyllactate <=> Phenylpyruvate. Phenyllactate + NADP+ <=> Phenylpyruvate + NADPH + H+ (R01371, EC 1.1.1.237). Catalysed by hydroxycarboxylate dehydrogenase B: MYA_5051.
- alpha-D-Glucose <=> beta-D-Glucose (R01602, EC 5.1.3.3). Catalysed by aldose 1-epimerase: MYA_0540, MYA_5199, MYA_5852.
- beta-D-Glucose <=> beta-D-Glucose 6-phosphate. ATP + beta-D-Glucose <=> ADP + beta-D-Glucose 6-phosphate (R01600, EC 2.7.1.2). Catalysed by glucokinase: MYA_0852.
- Apo-[acyl-carrier protein] <=> Acyl-carrier protein. CoA + Apo-[acyl-carrier protein] <=> Adenosine 3',5'-bisphosphate + Acyl-carrier protein (R01625, EC 2.7.8.7). Catalysed by holo-[acyl-carrier protein] synthase: MYA_1032.
- alpha-D-Glucose <=> alpha-D-Glucose 6-phosphate. ATP + alpha-D-Glucose <=> ADP + alpha-D-Glucose 6-phosphate (R01786, EC 2.7.1.2). Catalysed by glucokinase: MYA_0852.
- N-Acetylornithine <=> N-Acetyl-L-glutamate 5-semialdehyde. N-Acetylornithine + 2-Oxoglutarate <=> N-Acetyl-L-glutamate 5-semialdehyde + L-Glutamate (R02283, EC 2.6.1.11). Catalysed by acetylornithine/N-succinyldiaminopimelate aminotransferase: MYA_2256.
- Prunasin <=> Mandelonitrile. Prunasin + H2O <=> Mandelonitrile + D-Glucose (R02558, EC 3.2.1.21). Catalysed by beta-glucosidase: MYA_4458.
- (R,R)-Butane-2,3-diol <=> (R)-Acetoin. (R,R)-Butane-2,3-diol + NAD+ <=> (R)-Acetoin + NADH + H+ (R02946, EC 1.1.1.4). Catalysed by (R,R)-butanediol dehydrogenase / meso-butanediol dehydrogenase / diacetyl reductase: MYA_4156.
- Prunasin <=> Amygdalin. Prunasin + D-Glucose <=> Amygdalin + H2O (R02985, EC 3.2.1.21). Catalysed by beta-glucosidase: MYA_4458.
- (S)-3-Hydroxybutanoyl-CoA <=> Crotonoyl-CoA. (S)-3-Hydroxybutanoyl-CoA <=> Crotonoyl-CoA + H2O (R03026, EC 4.2.1.150, 4.2.1.17). Catalysed by enoyl-CoA hydratase: MYA_0457, MYA_2671; short-chain-enoyl-CoA hydratase: MYA_4664.
- (S)-2-Methylbutanoyl-CoA <=> 2-Methylbut-2-enoyl-CoA. (S)-2-Methylbutanoyl-CoA + Acceptor <=> 2-Methylbut-2-enoyl-CoA + Reduced acceptor (R03172, EC 1.3.8.7). Catalysed by acyl-CoA dehydrogenase: MYA_3539, MYA_4440.
- (R)-3-(4-Hydroxyphenyl)lactate <=> 3-(4-Hydroxyphenyl)pyruvate. (R)-3-(4-Hydroxyphenyl)lactate + NAD+ <=> 3-(4-Hydroxyphenyl)pyruvate + NADH + H+ (R03337, EC 1.1.1.237). Catalysed by hydroxycarboxylate dehydrogenase B: MYA_5051.
- (R)-3-(4-Hydroxyphenyl)lactate <=> 3-(4-Hydroxyphenyl)pyruvate. (R)-3-(4-Hydroxyphenyl)lactate + NADP+ <=> 3-(4-Hydroxyphenyl)pyruvate + NADPH + H+ (R03339, EC 1.1.1.237). Catalysed by hydroxycarboxylate dehydrogenase B: MYA_5051.
- 5-Phosphoribosylamine <=> 5'-Phosphoribosylglycinamide. ATP + 5-Phosphoribosylamine + Glycine <=> ADP + Orthophosphate + 5'-Phosphoribosylglycinamide (R04144, EC 6.3.4.13). Catalysed by phosphoribosylamine---glycine ligase: MYA_2088.
- 5'-Phosphoribosylglycinamide <=> 5'-Phosphoribosyl-N-formylglycinamide. 10-Formyltetrahydrofolate + 5'-Phosphoribosylglycinamide <=> Tetrahydrofolate + 5'-Phosphoribosyl-N-formylglycinamide (R04325, EC 2.1.2.2). Catalysed by phosphoribosylglycinamide formyltransferase 1: MYA_2275.
- 5'-Phosphoribosyl-N-formylglycinamide <=> 2-(Formamido)-N1-(5'-phosphoribosyl)acetamidine. ATP + 5'-Phosphoribosyl-N-formylglycinamide + L-Glutamine + H2O <=> ADP + Orthophosphate + 2-(Formamido)-N1-(5'-phosphoribosyl)acetamidine + L-Glutamate (R04463, EC 6.3.5.3). Catalysed by phosphoribosylformylglycinamidine synthase: MYA_1715.
- 2-(Formamido)-N1-(5'-phosphoribosyl)acetamidine <=> Aminoimidazole ribotide. ATP + 2-(Formamido)-N1-(5'-phosphoribosyl)acetamidine <=> ADP + Orthophosphate + Aminoimidazole ribotide (R04208, EC 6.3.3.1). Catalysed by phosphoribosylformylglycinamidine cyclo-ligase: MYA_0670.
- Aminoimidazole ribotide <=> 5-Carboxyamino-1-(5-phospho-D-ribosyl)imidazole. ATP + Aminoimidazole ribotide + HCO3- <=> ADP + Orthophosphate + 5-Carboxyamino-1-(5-phospho-D-ribosyl)imidazole (R07404, EC 6.3.4.18). Catalysed by 5-(carboxyamino)imidazole ribonucleotide synthase: MYA_2387.
- 5-Carboxyamino-1-(5-phospho-D-ribosyl)imidazole <=> 1-(5-Phospho-D-ribosyl)-5-amino-4-imidazolecarboxylate (R07405, EC 5.4.99.18). Catalysed by 5-(carboxyamino)imidazole ribonucleotide mutase: MYA_2388.
- 1-(5-Phospho-D-ribosyl)-5-amino-4-imidazolecarboxylate <=> 1-(5'-Phosphoribosyl)-5-amino-4-(N-succinocarboxamide)-imidazole. ATP + 1-(5-Phospho-D-ribosyl)-5-amino-4-imidazolecarboxylate + L-Aspartate <=> ADP + Orthophosphate + 1-(5'-Phosphoribosyl)-5-amino-4-(N-succinocarboxamide)-imidazole (R04591, EC 6.3.2.6). Catalysed by phosphoribosylaminoimidazole-succinocarboxamide synthase: MYA_2389.
- 1-(5'-Phosphoribosyl)-5-amino-4-(N-succinocarboxamide)-imidazole <=> 1-(5'-Phosphoribosyl)-5-amino-4-imidazolecarboxamide. 1-(5'-Phosphoribosyl)-5-amino-4-(N-succinocarboxamide)-imidazole <=> Fumarate + 1-(5'-Phosphoribosyl)-5-amino-4-imidazolecarboxamide (R04559, EC 4.3.2.2). Catalysed by adenylosuccinate lyase: MYA_0575.
- 1-(5'-Phosphoribosyl)-5-amino-4-imidazolecarboxamide <=> 1-(5'-Phosphoribosyl)-5-formamido-4-imidazolecarboxamide. 10-Formyltetrahydrofolate + 1-(5'-Phosphoribosyl)-5-amino-4-imidazolecarboxamide <=> Tetrahydrofolate + 1-(5'-Phosphoribosyl)-5-formamido-4-imidazolecarboxamide (R04560, EC 2.1.2.3). Catalysed by phosphoribosylaminoimidazolecarboxamide formyltransferase / IMP cyclohydrolase: MYA_0600.
- 5'-Phosphoribosylglycinamide <=> 5'-Phosphoribosyl-N-formylglycinamide. Formate + ATP + 5'-Phosphoribosylglycinamide <=> ADP + Orthophosphate + 5'-Phosphoribosyl-N-formylglycinamide (R06974, EC 6.3.1.21). Catalysed by phosphoribosylglycinamide formyltransferase 2: MYA_2116.
- (2S,3S)-3-Hydroxy-2-methylbutanoyl-CoA <=> 2-Methylbut-2-enoyl-CoA. (2S,3S)-3-Hydroxy-2-methylbutanoyl-CoA <=> 2-Methylbut-2-enoyl-CoA + H2O (R04204, EC 4.2.1.17). Catalysed by enoyl-CoA hydratase: MYA_0457, MYA_2671.
- 2-Octaprenyl-6-methoxy-1,4-benzoquinone <=> 2-Octaprenyl-3-methyl-6-methoxy-1,4-benzoquinone. 2-Octaprenyl-6-methoxy-1,4-benzoquinone + S-Adenosyl-L-methionine <=> 2-Octaprenyl-3-methyl-6-methoxy-1,4-benzoquinone + S-Adenosyl-L-homocysteine (R04990). Catalysed by demethylmenaquinone methyltransferase / 2-methoxy-6-polyprenyl-1,4-benzoquinol methylase: MYA_2489.
- Ethanol <=> Acetaldehyde. Ethanol + 2 Ferricytochrome c <=> 2 Ferrocytochrome c + Acetaldehyde + 2 H+ (R05198, EC 1.1.2.8). Catalysed by alcohol dehydrogenase (cytochrome c): MYA_5958.
- 2-Octaprenyl-3-methyl-5-hydroxy-6-methoxy-1,4-benzoquinone <=> Ubiquinone-8. 2-Octaprenyl-3-methyl-5-hydroxy-6-methoxy-1,4-benzoquinone + S-Adenosyl-L-methionine <=> Ubiquinone-8 + S-Adenosyl-L-homocysteine (R05614, EC 2.1.1.64). Catalysed by 2-polyprenyl-6-hydroxyphenyl methylase / 3-demethylubiquinone-9 3-methyltransferase: MYA_0930.
- Diplopterol <=> Squalene. Squalene + H2O <=> Diplopterol (R07323, EC 4.2.1.129). Catalysed by squalene-hopene/tetraprenyl-beta-curcumene cyclase: MYA_3465.
- Ethanol <=> Acetaldehyde. Ethanol + Ubiquinone <=> Acetaldehyde + Ubiquinol (R09479, EC 1.1.5.5). Catalysed by alcohol dehydrogenase (quinone), cytochrome c subunit: MYA_4254, MYA_4427.
- meso-2,3-Butanediol <=> (S)-Acetoin. meso-2,3-Butanediol + NAD+ <=> (S)-Acetoin + NADH + H+ (R10504, EC 1.1.1.-). Catalysed by (R,R)-butanediol dehydrogenase / meso-butanediol dehydrogenase / diacetyl reductase: MYA_4156.
- UDP-glucose <=> D-Glucose 1-phosphate. UTP + D-Glucose 1-phosphate <=> Diphosphate + UDP-glucose (R00289, EC 2.7.7.9). Catalysed by UTP--glucose-1-phosphate uridylyltransferase: MYA_1272, MYA_4680, MYA_5912.
- D-Fructose <=> D-Fructose 6-phosphate. ATP + D-Fructose <=> ADP + D-Fructose 6-phosphate (R00760, EC 2.7.1.4). Catalysed by fructokinase: MYA_2358, MYA_2729.
- UDP-glucose <=> alpha,alpha'-Trehalose 6-phosphate. UDP-glucose + alpha-D-Glucose 6-phosphate <=> UDP + alpha,alpha'-Trehalose 6-phosphate (R02737, EC 2.4.1.15). Catalysed by trehalose 6-phosphate synthase: MYA_1055, MYA_2168, MYA_4219.
- alpha,alpha'-Trehalose 6-phosphate <=> alpha,alpha-Trehalose. alpha,alpha'-Trehalose 6-phosphate + H2O <=> alpha,alpha-Trehalose + Orthophosphate (R02778, EC 3.1.3.12). Catalysed by trehalose 6-phosphate phosphatase: MYA_1054.
- Prephytoene diphosphate <=> all-trans-Phytoene + Diphosphate (R07270, EC 2.5.1.32). Catalysed by 15-cis-phytoene synthase: MYA_1733.
- Enzyme N6-(dihydrolipoyl)lysine + NAD+ <=> Enzyme N6-(lipoyl)lysine + NADH + H+ (R07618, EC 1.8.1.4). Catalysed by dihydrolipoyl dehydrogenase: MYA_1348, MYA_1919, MYA_5036.

Other genes on the map
- MYA_1013: Phosphate:acyl-ACP acyltransferase PlsX [K03621; EC 2.3.1.274]
- MYA_2359: Sorbitol dehydrogenase [K08261; EC 1.1.99.21, 1.1.99.22]
- MYA_1468: lysine/ornithine N-monooxygenase [K10531; EC 1.14.13.195, 1.14.13.196]

Modules complete in this genome
- Valine/isoleucine biosynthesis, pyruvate => valine / 2-oxobutanoate => isoleucine (M00019)
- Shikimate pathway, phosphoenolpyruvate + erythrose-4P => chorismate (M00022)
- Phenylalanine biosynthesis, chorismate => phenylpyruvate => phenylalanine (M00024)
- Glyoxylate cycle (M00012)
- Ubiquinone biosynthesis, prokaryotes, chorismate (+ polyprenyl-PP) => ubiquinol (M00117)
- Threonine biosynthesis, aspartate => homoserine => threonine (M00018)
- Heme biosynthesis, plants and bacteria, glutamate => heme (M00121)
- Leucine biosynthesis, 2-oxoisovalerate => 2-oxoisocaproate (M00432)

Related pathways
- Glycolysis / Gluconeogenesis; Citrate cycle (TCA cycle); Pentose phosphate pathway; Ascorbate and aldarate metabolism; Steroid biosynthesis; Ubiquinone and other terpenoid-quinone biosynthesis; Arginine biosynthesis; Purine metabolism; Alanine, aspartate and glutamate metabolism; Glycine, serine and threonine metabolism; Monobactam biosynthesis; Cysteine and methionine metabolism; Valine, leucine and isoleucine degradation; Valine, leucine and isoleucine biosynthesis; Lysine biosynthesis; Carbapenem biosynthesis; Histidine metabolism; Tryptophan metabolism; Phenylalanine, tyrosine and tryptophan biosynthesis; Novobiocin biosynthesis; Phosphonate and phosphinate metabolism; Cyanoamino acid metabolism; Starch and sucrose metabolism; Streptomycin biosynthesis; Polyketide sugar unit biosynthesis; Glycerophospholipid metabolism; alpha-Linolenic acid metabolism; Glyoxylate and dicarboxylate metabolism; Butanoate metabolism; Riboflavin metabolism; Pantothenate and CoA biosynthesis; Porphyrin metabolism; Terpenoid backbone biosynthesis; Carotenoid biosynthesis; Sesquiterpenoid and triterpenoid biosynthesis; Biosynthesis of various alkaloids; Biosynthesis of various antibiotics; Biosynthesis of various plant secondary metabolites
